Path2Models BMID000000140822: Terpenoid backbone biosynthesis
Organism: Pantoea ananatis LMG 5342
17 reactions and 23 genes.
The model assigns no subsystems; reactions are grouped by the KEGG pathway of their KEGG reaction, so a group may be only a fragment of its pathway. Arrows are two-way because the pipeline did not curate directions.

reaction | equation | compartment | EC | gene rule | PMID
MNXR1819_i: 1-Deoxy-D-xylulose-5-phosphate pyruvate-lyase (carboxylating) | H(+) + pyruvate + D-glyceraldehyde 3-phosphate <-> CO(2) + 1-deoxy-D-xylulose 5-phosphate(2-) | intracellular | 2.2.1.7 | PANA5342_3325 or MetaCyc_GJWO_3380_MONOMER | -
MNXR1818_i: 1-Deoxy-D-xylulose-5-phosphate isomeroreductase | H(+) + NADPH + 1-deoxy-D-xylulose 5-phosphate(2-) <-> 2-C-methyl-D-erythritol 4-phosphate(2-) + NADP(+) | intracellular | 1.1.1.267 | PANA5342_3511 or MetaCyc_GJWO_3571_MONOMER | -
MNXR3483_i: CTP: 2-C-Methyl-D-erythritol 4-phosphate cytidylyltransferase | H(+) + diphosphate(3-) + 4-CDP-2-C-methyl-D-erythritol(2-) <-> H(+) + 2-C-methyl-D-erythritol 4-phosphate(2-) + CTP(3-) | intracellular | 2.7.7.60 | PANA5342_0986 or MetaCyc_GJWO_1009_MONOMER | -
MNXR57608_i: dimethyallyl diphosphate:NADP+ oxidoreductase | Dimethylallyl diphosphate + H2O + NADP(+) <-> H(+) + NADPH + 1-hydroxy-2-methyl-2-(E)-butenyl 4-diphosphate | intracellular | 1.17.1.2 | PANA5342_3641 or MetaCyc_GJWO_3701_MONOMER | -
MNXR57061_i: (E)-4-hydroxy-3-methylbut-2-en-1-yl-diphosphate:oxidized ferredoxin oxidoreductase (hydrating) | H(+) + 2-C-methyl-D-erythritol 2,4-cyclic diphosphate(2-) + 2 reduced ferredoxin <-> 2 oxidized ferredoxin + H2O + 1-hydroxy-2-methyl-2-(E)-butenyl 4-diphosphate | intracellular | 1.17.7.1 | PANA5342_1186 or MetaCyc_GJWO_1217_MONOMER | -
MNXR55241_i: R08210 | Dimethylallyl diphosphate + H2O + NAD(+) <-> H(+) + NADH(2-) + 1-hydroxy-2-methyl-2-(E)-butenyl 4-diphosphate | intracellular | 1.17.1.2 | PANA5342_3641 | -
MNXR57060_i: isopentenyl-diphosphate:NAD(P)+ oxidoreductase | H2O + NADP(+) + Isopentenyl diphosphate <-> H(+) + NADPH + 1-hydroxy-2-methyl-2-(E)-butenyl 4-diphosphate | intracellular | 1.17.1.2 | PANA5342_3641 or MetaCyc_GJWO_3701_MONOMER | -
MNXR55660_i: isopentenyl-diphosphate:NAD+ oxidoreductase | H2O + NAD(+) + Isopentenyl diphosphate <-> H(+) + NADH(2-) + 1-hydroxy-2-methyl-2-(E)-butenyl 4-diphosphate | intracellular | 1.17.1.2 | PANA5342_3641 | -
MNXR7098_i: 2-trans,6-trans-farnesol:NADP+ 1-oxidoreductase | H(+) + (2E,6E)-farnesal + NADPH <-> (2E,6E)-farnesol + NADP(+) | intracellular | 1.1.1.216 | - | -
MNXR1102_i: ATP:4-(Cytidine 5'-diphospho)-2-C-methyl-D-erythritol 2-phosphotransferase | H(+) + 4-CDP-2-C-methyl-D-erythritol 2-phosphate + ADP <-> 4-CDP-2-C-methyl-D-erythritol(2-) + ATP | intracellular | 2.7.1.148 | PANA5342_2575 or MetaCyc_GJWO_2617_MONOMER | -
MNXR3474_i: 2-Phospho-4-(cytidine 5'-diphospho)-2-C-methyl-D-erythritol CMP-lyase (cyclizing) | 4-CDP-2-C-methyl-D-erythritol 2-phosphate <-> 2-C-methyl-D-erythritol 2,4-cyclic diphosphate(2-) + CMP | intracellular | 4.6.1.12 | PANA5342_0987 or MetaCyc_GJWO_1010_MONOMER | -
MNXR55657_i: Isopentenyl-diphosphate delta3-delta2-isomerase | Dimethylallyl diphosphate <-> Isopentenyl diphosphate | intracellular | 5.3.3.2 | PANA5342_3037 or MetaCyc_GJWO_3082_MONOMER | -
MNXR55238_i: GPPSYN-RXN | Dimethylallyl diphosphate + Isopentenyl diphosphate <-> Geranyl diphosphate + diphosphate(3-) | intracellular | 2.5.1.1, 2.5.1.10, 2.5.1.29 | PANA5342_3324 or PANA5342_p10299 or MetaCyc_GJWO_3379_MONOMER | -
MNXR55607_i: Geranyl-diphosphate:isopentenyl-diphosphate geranyltrans-transferase | Geranyl diphosphate + Isopentenyl diphosphate <-> diphosphate(3-) + Farnesyl diphosphate | intracellular | 2.5.1.1, 2.5.1.10, 2.5.1.29 | PANA5342_3324 or PANA5342_p10299 or MetaCyc_GJWO_3379_MONOMER | -
MNXR55990_i: (2E,6E)-farnesyl-diphosphate:isopentenyl-diphosphate cistransferase (adding 8 isopentenyl units) | Farnesyl diphosphate + 8 Isopentenyl diphosphate <-> 8 diphosphate(3-) + Undecaprenyl diphosphate | intracellular | 2.5.1.31 | PANA5342_3510 or MetaCyc_GJWO_3570_MONOMER | -
MNXR55435_i: trans,trans-Farnesyl-diphosphate:isopentenyl-diphosphate farnesyltranstransferase | Farnesyl diphosphate + Isopentenyl diphosphate <-> diphosphate(3-) + Geranylgeranyl diphosphate | intracellular | 2.5.1.29 | PANA5342_p10299 | -
MNXR55805_i: (2E,6E)-farnesyl-diphosphate:isopentenyl-diphosphate farnesyltranstransferase (adding 5 isopentenyl units) | Farnesyl diphosphate + 5 Isopentenyl diphosphate <-> 5 diphosphate(3-) + all-trans-Octaprenyl diphosphate | intracellular | 2.5.1.90 | PANA5342_3860 or MetaCyc_GJWO_3925_MONOMER | -

Genes: PANA5342_3325, MetaCyc_GJWO_3380_MONOMER, PANA5342_3511, MetaCyc_GJWO_3571_MONOMER, PANA5342_0986, MetaCyc_GJWO_1009_MONOMER, PANA5342_2575, MetaCyc_GJWO_2617_MONOMER, PANA5342_0987, MetaCyc_GJWO_1010_MONOMER, PANA5342_1186, MetaCyc_GJWO_1217_MONOMER, PANA5342_3641, MetaCyc_GJWO_3701_MONOMER, PANA5342_3037, MetaCyc_GJWO_3082_MONOMER, PANA5342_3324, PANA5342_p10299, MetaCyc_GJWO_3379_MONOMER, PANA5342_3510, MetaCyc_GJWO_3570_MONOMER, PANA5342_3860, MetaCyc_GJWO_3925_MONOMER